De Novo Triacylglycerol Biosynthesis TG(14:1(9Z)/18:4(6Z,9Z,12Z,15Z)/22:0) (SMP0073331, PW074347)

Organism: Bos taurus
Category: Metabolic

Summary:
A triglyceride (TG, triacylglycerol, TAG, or triacylglyceride) is an ester derived from glycerol and three fatty acids. Triglycerides are the main constituents of body fat in humans and other animals, as well as vegetable fat. They are also present in the blood to enable the bidirectional transference of adipose fat and blood glucose from the liver, and are a major component of human skin oils (Wikipedia). De novo biosynthesis of triglycerides is also known as the phosphatidic acid pathway, and it is mainly associated with the liver and adipose tissue. All membrane-localized enzymes are coloured dark green in the image. First, dihydroxyacetone phosphate (or glycerone phosphate) from glycolysis is used by the cytosolic enzyme glycerol-3-phosphate dehydrogenase [NAD(+)] to synthesize sn-glycerol 3-phosphate. Second, the mitochondrial outer membrane enzyme glycerol-3-phosphate acyltransferase esterifies an acyl-group to the sn-1 position of sn-glycerol 3-phosphate to form 1-acyl-sn-glycerol 3-phosphate (lysophosphatidic acid or LPA). The next three steps are localized to the endoplasmic reticulum membrane. The enzyme 1-acyl-sn-glycerol-3-phosphate acyltransferase converts LPA into phosphatidic acid (1,2-diacyl-sn-glycerol 3-phosphate) by esterifying an acyl-group to the sn-2 position of the glycerol backbone. Next, magnesium-dependent phosphatidate phosphatase catalyzes the conversion of phosphatidic acid into diacylglycerol. Last, the enzyme diacylglycerol O-acyltransferase synthesizes triacylglycerol from diacylglycerol and a fatty acyl-CoA.

Reactions and transport:
1. NADH + Dihydroxyacetone phosphate + Hydrogen Ion => NAD + Glycerol 3-phosphate; enzyme: Glycerol-3-phosphate dehydrogenase [NAD(+)], cytoplasmic (GPD1)
2. Myristoleoyl-CoA + Glycerol 3-phosphate => Coenzyme A + LPA(14:1(9Z)/0:0); enzyme: Dihydroxyacetone phosphate acyltransferase (GNPAT)
3. Transport: LPA(14:1(9Z)/0:0) [Mitochondrial Outer Membrane] => LPA(14:1(9Z)/0:0) [Endoplasmic Reticulum Membrane]
4. LPA(14:1(9Z)/0:0) + Stearidonoyl-CoA => Coenzyme A + PA(14:1(9Z)/18:4(6Z,9Z,12Z,15Z)); enzyme: 1-acyl-sn-glycerol-3-phosphate acyltransferase alpha (AGPAT1)
5. Water + PA(14:1(9Z)/18:4(6Z,9Z,12Z,15Z)) => DG(14:1(9Z)/18:4(6Z,9Z,12Z,15Z)/0:0) + Phosphate; enzyme: Lipin 1 (LPIN1)
6. DG(14:1(9Z)/18:4(6Z,9Z,12Z,15Z)/0:0) + Docosanoyl-CoA => Coenzyme A + TG(14:1(9Z)/18:4(6Z,9Z,12Z,15Z)/22:0); enzyme: Diacylglycerol O-acyltransferase 1 (DGAT1)

Linked pathways:
Glycolysis via Dihydroxyacetone phosphate

Proteins:
Glycerol-3-phosphate dehydrogenase [NAD(+)], cytoplasmic (GPD1, Q5EA88); Dihydroxyacetone phosphate acyltransferase (GNPAT, A4IF87); Lipin 1 (LPIN1, E1BPE8); Diacylglycerol O-acyltransferase 1 (DGAT1, Q8MK44); 1-acyl-sn-glycerol-3-phosphate acyltransferase alpha (AGPAT1, Q95JH2)

Metabolites:
Coenzyme A; DG(14:1(9Z)/18:4(6Z,9Z,12Z,15Z)/0:0); Dihydroxyacetone phosphate; Docosanoyl-CoA; Glycerol 3-phosphate; Hydrogen Ion; LPA(14:1(9Z)/0:0); Myristoleoyl-CoA; NAD; NADH; PA(14:1(9Z)/18:4(6Z,9Z,12Z,15Z)); Phosphate; Stearidonoyl-CoA; TG(14:1(9Z)/18:4(6Z,9Z,12Z,15Z)/22:0); Water

References:
PMID 8944226